AGORA2 Escherichia coli 5412: Lipopolysaccharide biosynthesis
Organism: Escherichia coli 5412
30 reactions and 33 genes.

1. 3-deoxy-D-manno-octulosonic-acid 8-phosphate synthease, reversible (KDOPSr), EC 2.5.1.55
   D-Arabinose 5-phosphate + H2O + Phosphoenolpyruvate <-> 3-Deoxy-D-manno-octulosonate 8-phosphate + phosphate  (cytosol)
   Genes: EC5412_RS17150
   MetaNetX MNXR3176

2. 3-deoxy-manno-octulosonate-8-phosphatase (KDOPP), EC 3.1.3.45
   H2O + 3-Deoxy-D-manno-octulosonate 8-phosphate -> 3-Deoxy-D-manno-2-octulosonate + phosphate  (cytosol)
   Genes: EC5412_RS06440
   MetaNetX MNXR3175

3. 3-deoxy-manno-octulosonate cytidylyltransferase (KDOCT2), EC 2.7.7.38
   CTP + 3-Deoxy-D-manno-2-octulosonate -> CMP-3-deoxy-D-manno-octulosonate + Diphosphate  (cytosol)
   Genes: (EC5412_RS19700 or WP_000011613.1) or (EC5412_RS23930 or WP_000922446.1 or EC5412_RS15915 or WP_000890958.1)
   MetaNetX MNXR69298

4. 3-deoxy-D-manno-octulosonic acid transferase (CDOSKT), EC 2.4.99.13
   CMP-3-deoxy-D-manno-octulosonate + KDO-lipid IV(A) <-> CMP + H+ + KDO(2)-lipid IV(A)  (cytosol)
   MetaNetX MNXR3620

5. Endotoxin Synthesis (lauroyl transferase) (EDTXS1), EC 2.3.1.-
   Dodecanoyl-ACP (n-C12:0ACP) + KDO(2)-lipid IV(A) -> acyl carrier protein + KDO(2)-lipid IV(A) with laurate  (cytosol)
   Genes: EC5412_RS18580 or EC5412_RS10410 or EC5412_RS00205 or EC5412_RS13650
   MetaNetX MNXR37169

6. Endotoxin Synthesis (myristoyl transferase) (EDTXS2), EC 2.3.1.-
   KDO(2)-lipid IV(A) with laurate + Myristoyl-ACP (n-C14:0ACP) -> acyl carrier protein + KDO(2)-lipid (A)  (cytosol)
   MetaNetX MNXR26675

7. heptosyltransferase I (LPS core synthesis) (HEPT1), EC 2.4.1.-
   ADP-L-glycero-D-manno-heptose + KDO(2)-lipid (A) -> ADP + H+ + heptosyl-kdo2-lipidA  (cytosol)
   Genes: EC5412_RS04340
   MetaNetX MNXR2941

8. heptosyltransferase II (LPS core synthesis) (HEPT2), EC 2.4.1.-
   ADP-L-glycero-D-manno-heptose + heptosyl-kdo2-lipidA -> ADP + H+ + heptosyl-heptosyl-kdo2-lipidA  (cytosol)
   Genes: EC5412_RS04345
   MetaNetX MNXR2942

9. LPS heptose kinase I (LPS core synthesis) (HEPK1), EC 2.7.1.166
   ATP + heptosyl-heptosyl-kdo2-lipidA -> ADP + H+ + phospho-heptosyl-heptosyl-kdo2-lipidA  (cytosol)
   Genes: EC5412_RS04315
   MetaNetX MNXR69227

10. heptosyltransferase III (LPS core synthesis) (HEPT3), EC 2.4.1.-
   ADP-L-glycero-D-manno-heptose + phospho-heptosyl-heptosyl-kdo2-lipidA -> ADP + H+ + heptosyl-phospho-heptosyl-heptosyl-kdo2-lipidA  (cytosol)
   Genes: EC5412_RS04305
   MetaNetX MNXR83108

11. LPS heptose kinase II (LPS core synthesis) (HEPK2), EC 2.7.1.167
   ATP + heptosyl-phospho-heptosyl-heptosyl-kdo2-lipidA -> ADP + H+ + phospho-heptosyl-phospho-heptosyl-heptosyl-kdo2-lipidA  (cytosol)
   Genes: EC5412_RS0127800
   MetaNetX MNXR69228

12. 3-deoxy-D-manno-octulosonic acid transferase III (LPS core biosynthesis) (MOAT3C), EC 2.4.99.12
   CMP-3-deoxy-D-manno-octulosonate + phospho-heptosyl-phospho-heptosyl-heptosyl-kdo2-lipidA -> CMP + H+ + kdo-phospho-heptosyl-phospho-heptosyl-heptosyl-kdo2-lipidA  (cytosol)
   MetaNetX MNXR69478

13. rhamnosyltransferase I (LPS core biosynthesis) (RHAT1), EC 2.4.1.-
   dTDP-L-rhamnose + kdo-phospho-heptosyl-phospho-heptosyl-heptosyl-kdo2-lipidA -> dTDP + H+ + inner core oligosaccharide lipid A (E coli)  (cytosol)
   MetaNetX MNXR94267

14. glucosyltransferase I (LPS core synthesis) (GLCTR1), EC 2.4.1.-
   inner core oligosaccharide lipid A (E coli) + UDPglucose -> glucosyl-inner core oligosaccharide lipid A + H+ + UDP  (cytosol)
   Genes: EC5412_RS04310
   MetaNetX MNXR94192

15. galactosyltransferase I (LPS core synthesis) (GALT1), EC 2.4.1.-
   glucosyl-inner core oligosaccharide lipid A + UDPglucose -> galactosyl-glucosyl-inner core oligosaccharide lipid A + H+ + UDP  (cytosol)
   MetaNetX MNXR69104

16. glucosyltransferase II (LPS core synthesis) (GLCTR2), EC 2.4.1.-
   galactosyl-glucosyl-inner core oligosaccharide lipid A + UDPglucose -> glucosyl-galactosyl-glucosyl-inner core oligosaccharide lipid A + H+ + UDP  (cytosol)
   Genes: EC5412_RS04320
   MetaNetX MNXR69158

17. glucosyltransferase III (LPS core synthesis) (GLCTR3), EC 2.4.1.-
   glucosyl-galactosyl-glucosyl-inner core oligosaccharide lipid A + UDPglucose -> glucosyl-glucosyl-galactosyl-glucosyl-inner core oligosaccharide lipid A + H+ + UDP  (cytosol)
   MetaNetX MNXR69159

18. heptosyltransferase IV (LPS core synthesis) (HEPT4), EC 2.4.1.56
   ADP-L-glycero-D-manno-heptose + glucosyl-glucosyl-galactosyl-glucosyl-inner core oligosaccharide lipid A -> ADP + core oligosaccharide lipid A + H+  (cytosol)
   Genes: EC5412_RS04330
   MetaNetX MNXR83109

19. 3-deoxy-D-manno-octulosonic acid transferase (MOAT), EC 2.4.99.12
   CMP-3-deoxy-D-manno-octulosonate + 2,3,23-Tetrakis(beta-hydroxymyristoyl)-D-glucosaminyl-1,6-beta-D-glucosamine 1,4-bisphosphate -> CMP + H+ + KDO-lipid IV(A)  (cytosol)
   MetaNetX MNXR3619

20. sedoheptulose 7-phosphate isomerase (reversible) (S7PIr), EC 5.3.1.-
   Sedoheptulose 7-phosphate <-> D-Glycero-D-manno-heptose 7-phosphate  (cytosol)
   MetaNetX MNXR19002

21. D-glycero-D-manno-heptose 7-phosphate kinase (GMHEPK), EC 2.7.1.167, 2.7.7.70
   ATP + D-Glycero-D-manno-heptose 7-phosphate -> ADP + D-Glycero-D-manno-heptose 1,7-bisphosphate + H+  (cytosol)
   MetaNetX MNXR58824

22. D-glycero-D-manno-heptose 1,7-bisphosphate phosphatase (GMHEPPA), EC 3.1.3.82, 3.1.3.83
   D-Glycero-D-manno-heptose 1,7-bisphosphate + H2O -> D-Glycero-D-manno-heptose 1-phosphate + phosphate  (cytosol)
   Genes: EC5412_RS23805 or WP_001302045.1
   MetaNetX MNXR2786

23. D-glycero-D-manno-hepose 1-phosphate adenyltransferase (GMHEPAT), EC 2.7.1.167, 2.7.7.70
   ATP + D-Glycero-D-manno-heptose 1-phosphate + H+ -> ADP-D-glycero-D-manno-heptose + Diphosphate  (cytosol)
   MetaNetX MNXR74523

24. ADP-D-glycero-D-manno-heptose epimerase (AGMHE), EC 5.1.3.20
   ADP-D-glycero-D-manno-heptose -> ADP-L-glycero-D-manno-heptose  (cytosol)
   Genes: EC5412_RS04350 or (WP_001301833.1 or WP_010917885.1)
   MetaNetX MNXR74422

25. dTDP-4-dehydrorhamnose reductase, reversible (TDPDRRr), EC 1.1.1.133
   dTDP-4-dehydro-6-deoxy-L-mannose(2-) + H+ + NADPH <-> dTDP-L-rhamnose + NADP+  (cytosol)
   MetaNetX MNXR69950

26. UDP-3-O-acetylglucosamine deacetylase (UHGADA), EC 3.5.1.108
   H2O + UDP-3-O-(3-hydroxytetradecanoyl)-N-acetylglucosamine -> Acetate + UDP-3-O-(3-hydroxytetradecanoyl)-D-glucosamine  (cytosol)
   Genes: WP_000595482.1 or EC5412_RS24295
   MetaNetX MNXR56025

27. UDP-3-O-(3-hydroxymyristoyl)glucosamine acyltransferase (U23GAAT), EC 2.3.1.191
   (R)-3-Hydroxytetradecanoyl-[acyl-carrier protein] + UDP-3-O-(3-hydroxytetradecanoyl)-D-glucosamine -> acyl carrier protein + H+ + UDP-2,3-bis(3-hydroxytetradecanoyl)glucosamine  (cytosol)
   Genes: EC5412_RS23910
   MetaNetX MNXR38093

28. Lipid A disaccaride synthase (LPADSS), EC 2.4.1.182
   2,3-Bis(3-hydroxytetradecanoyl)-beta-D-glucosaminyl 1-phosphate + UDP-2,3-bis(3-hydroxytetradecanoyl)glucosamine -> H+ + Lipid A Disaccharide + UDP  (cytosol)
   Genes: WP_000139661.1 or EC5412_RS23895
   MetaNetX MNXR55674

29. Tetraacyldisaccharide 4kinase (TDSK), EC 2.7.1.130
   ATP + Lipid A Disaccharide -> ADP + H+ + 2,3,23-Tetrakis(beta-hydroxymyristoyl)-D-glucosaminyl-1,6-beta-D-glucosamine 1,4-bisphosphate  (cytosol)
   Genes: EC5412_RS19715 or WP_000570541.1
   MetaNetX MNXR5010

30. UDP-sugar hydrolase (USHD), EC 3.6.1.45
   H2O + UDP-2,3-bis(3-hydroxytetradecanoyl)glucosamine -> 2 H+ + 2,3-Bis(3-hydroxytetradecanoyl)-beta-D-glucosaminyl 1-phosphate + UMP  (cytosol)
   Genes: EC5412_RS22065
   MetaNetX MNXR5314